Pathway: Pentose phosphate pathway - Psychrobacter sp. P2G3
KEGG pathway pspg00030
Organism: Psychrobacter sp. P2G3 (Prokaryotes > Bacteria > other Gammaproteobacteria > Psychrobacter)
Derived from the reference map by orthology, which does not show that the pathway is active here.
Class: Metabolism > Carbohydrate metabolism

The pentose phosphate pathway is a process of glucose turnover that produces NADPH as reducing equivalents and pentoses as essential parts of nucleotides. There are two different phases in the pathway. One is irreversible oxidative phase in which glucose-6P is converted to ribulose-5P by oxidative decarboxylation, and NADPH is generated. The other is reversible non-oxidative phase in which phosphorylated sugars are interconverted to generate xylulose-5P, ribulose-5P, and ribose-5P. Phosphoribosyl pyrophosphate (PRPP) formed from ribose-5P is an activated compound used in the biosynthesis of histidine and purine/pyrimidine nucleotides. This pathway map also shows the Entner-Doudoroff pathway where 6-P-gluconate is dehydrated and then cleaved into pyruvate and glyceraldehyde-3P.

Pentose phosphate pathway, non-oxidative phase, fructose-6P => ribose-5P (module M00007, complete in this genome):
Step 1: D-Fructose 6-phosphate + D-Glyceraldehyde 3-phosphate <=> D-Erythrose 4-phosphate + D-Xylulose 5-phosphate (R01067, EC 2.2.1.1). Catalysed by transketolase: AK823_09625.
Step 2: D-Erythrose 4-phosphate + D-Fructose 6-phosphate <=> Sedoheptulose 7-phosphate + D-Glyceraldehyde 3-phosphate. Sedoheptulose 7-phosphate + D-Glyceraldehyde 3-phosphate <=> D-Erythrose 4-phosphate + D-Fructose 6-phosphate (R08575, EC 2.2.1.2). Catalysed by transaldolase: AK823_06605.
Step 3: Sedoheptulose 7-phosphate + D-Glyceraldehyde 3-phosphate <=> D-Ribose 5-phosphate + D-Xylulose 5-phosphate (R01641, EC 2.2.1.1). Catalysed by transketolase: AK823_09625.
Step 4: D-Xylulose 5-phosphate <=> D-Ribulose 5-phosphate. D-Ribulose 5-phosphate <=> D-Xylulose 5-phosphate (R01529, EC 5.1.3.1). Catalysed by ribulose-phosphate 3-epimerase: AK823_10980.
Step 5: D-Ribulose 5-phosphate <=> D-Ribose 5-phosphate. D-Ribose 5-phosphate <=> D-Ribulose 5-phosphate (R01056, EC 5.3.1.6). Catalysed by ribose 5-phosphate isomerase A: AK823_06035.

Pentose phosphate pathway (Pentose phosphate cycle) (module M00004, partly present):
Step 1: beta-D-Glucose 6-phosphate => D-Glucono-1,5-lactone 6-phosphate. Reaction R02736 or R10907. No gene is listed for this step.
Step 2: D-Glucono-1,5-lactone 6-phosphate => 6-Phospho-D-gluconate. Reaction R02035. No gene is listed for this step.
Step 3: 6-Phospho-D-gluconate => D-Ribulose 5-phosphate. Reaction R01528 or R10221. No gene is listed for this step.
Step 4: D-Ribulose 5-phosphate <=> D-Xylulose 5-phosphate. Reaction R01529 (AK823_10980), as in step 4 of module M00007.
Step 5: From the product of step 3: D-Ribulose 5-phosphate <=> D-Ribose 5-phosphate. Reaction R01056 (AK823_06035), as in step 5 of module M00007.
Step 6: D-Ribose 5-phosphate + D-Xylulose 5-phosphate <=> Sedoheptulose 7-phosphate + D-Glyceraldehyde 3-phosphate. Reaction R01641 (AK823_09625), as in step 3 of module M00007.
Step 7: Sedoheptulose 7-phosphate + D-Glyceraldehyde 3-phosphate <=> D-Erythrose 4-phosphate + D-Fructose 6-phosphate. Reaction R08575 (AK823_06605), as in step 2 of module M00007.
Step 8: D-Erythrose 4-phosphate + D-Xylulose 5-phosphate <=> D-Fructose 6-phosphate + D-Glyceraldehyde 3-phosphate. Reaction R01067 (AK823_09625), as in step 1 of module M00007.
Step 9: D-Fructose 6-phosphate <=> alpha-D-Glucose 6-phosphate. alpha-D-Glucose 6-phosphate <=> D-Fructose 6-phosphate (R13199, EC 5.3.1.9). Catalysed by glucose-6-phosphate isomerase: AK823_00715.
Step 10: alpha-D-Glucose 6-phosphate <=> beta-D-Glucose 6-phosphate (R02739, EC 5.3.1.9). Catalysed by glucose-6-phosphate isomerase: AK823_00715.

Further reactions:
* D-Fructose 1,6-bisphosphate <=> D-Glyceraldehyde 3-phosphate. D-Fructose 1,6-bisphosphate <=> Glycerone phosphate + D-Glyceraldehyde 3-phosphate (R01068, EC 4.1.2.13). Catalysed by fructose-bisphosphate aldolase, class I: AK823_00520; fructose-bisphosphate aldolase, class II: AK823_03955.
* D-Ribose 5-phosphate <=> 5-Phospho-alpha-D-ribose 1-diphosphate. ATP + D-Ribose 5-phosphate <=> AMP + 5-Phospho-alpha-D-ribose 1-diphosphate (R01049, EC 2.7.6.1). Catalysed by ribose-phosphate pyrophosphokinase: AK823_01080.
* D-Fructose 1,6-bisphosphate => D-Fructose 6-phosphate. D-Fructose 1,6-bisphosphate + H2O <=> D-Fructose 6-phosphate + Orthophosphate (R00762, EC 3.1.3.11). Catalysed by fructose-1,6-bisphosphatase I: AK823_03140.
* alpha-D-Glucose 6-phosphate <=> beta-D-Fructose 6-phosphate (R02740, EC 5.3.1.9). Catalysed by glucose-6-phosphate isomerase: AK823_00715.
* alpha-D-Ribose 1-phosphate <=> D-Ribose 5-phosphate (R01057, EC 5.4.2.2). Catalysed by phosphomannomutase / phosphoglucomutase: AK823_03420.

Modules complete in this genome:
* PRPP biosynthesis, ribose-5P => PRPP (M00005)
* Pentose phosphate pathway, non-oxidative phase, fructose-6P => ribose-5P (M00007)
